M_Bacteroides_thetaiotaomicron_VPI_5482 (IdunBurgos/SteadierCom-Case-Studies): Butanoate metabolism
Organism: Bacteroides thetaiotaomicron
3 reactions and 5 genes.
The model file names no subsystems; reactions are grouped by the subsystem or pathway that their identifiers have in BiGG, VMH, KEGG or MetaCyc, so a group may be only a fragment of its pathway.

1. acetoin dehydrogenase complex (ACTNDH), EC 2.3.1.190
   (R)-Acetoin + CoA + NAD+ <=> Acetaldehyde + Acetyl-CoA + H+ + NADH  (cytoplasm)
   Genes: 6666666.58896.peg.327 and 6666666.58896.peg.329 and 6666666.58896.peg.330 and 6666666.58896.peg.330

2. Butyrate kinase, reversible (BUTKr), EC 2.7.2.7
   ATP + Butyrate <=> ADP + Butanoyl phosphate  (cytoplasm)
   Genes: 6666666.58896.peg.2731

3. Phosphate butyryltransferase (EC 2.3.1.19) (PBUTT)
   Butanoyl-CoA + phosphate <=> Butanoyl phosphate + CoA  (cytoplasm)
   Genes: 6666666.58896.peg.2730